One subsystem of AAA028A23 (celawson87/reverseEcology), a genome-scale metabolic model of an organism or community that the file does not name: 4 reactions and 3 genes.
The model file names no subsystems; reactions are grouped by the subsystem or pathway that their identifiers have in BiGG, VMH, KEGG or MetaCyc, so a group may be only a fragment of its pathway.

1. (S)-3-Hydroxybutanoyl-CoA 3-epimerase, EC 5.1.2.3
   (S)-3-Hydroxybutyryl-CoA <-> (R)-3-Hydroxybutanoyl-CoA  (cytosol)
   Genes: AAA028A23_CDS_792

2. (S)-3-Hydroxybutanoyl-CoA:NAD+ oxidoreductase, EC 1.1.1.211, 1.1.1.35
   NAD + (S)-3-Hydroxybutyryl-CoA <-> NADH + H+ + Acetoacetyl-CoA  (cytosol)
   Genes: unknown gene and AAA028A23_CDS_792

3. Acetyl-CoA:acetyl-CoA C-acetyltransferase, EC 2.3.1.9
   2 Acetyl-CoA <-> CoA + Acetoacetyl-CoA  (cytosol)
   Genes: AAA028A23_CDS_793

4. (S)-3-Hydroxybutanoyl-CoA hydro-lyase, EC 4.2.1.-, 4.2.1.17, 4.2.1.55
   (S)-3-Hydroxybutyryl-CoA <-> H2O + Crotonyl-CoA  (cytosol)
   Genes: AAA028A23_CDS_792 or AAA028A23_CDS_735

Genes: AAA028A23_CDS_792, AAA028A23_CDS_735, AAA028A23_CDS_793

Subsystem: Fatty Acid Degradation